A KEGG organism pathway
Organism: Fibrella sp. ES10-3-2-2 (Prokaryotes > Bacteria > Bacteroidota > Fibrella) (part 8 of 8)
Projected from a reference pathway through KEGG orthologs, so not all of it need apply to this organism.

Other genes on the map
* A6C57_05345: carbohydrate-binding protein [K08738]
* A6C57_10760: carbohydrate-binding protein [K08738]
* A6C57_18120: HHIP-like protein 1 [K08738]
* A6C57_24075: phytoene dehydrogenase [K10210; EC 1.14.99.44]
* A6C57_09275: RNA-binding protein [K21162]
* A6C57_04920: alkanesulfonate monooxygenase [K26058; EC 1.14.14.181]
* A6C57_13965: L-fucose mutarotase [K29028; EC 5.1.3.29]

This pathway is Metabolic pathways - Fibrella sp. ES10-3-2-2.
KEGG pathway fib01100

Modules complete in this genome
* Lysine biosynthesis, DAP aminotransferase pathway, aspartate => lysine (M00527)
* Valine/isoleucine biosynthesis, pyruvate => valine / 2-oxobutanoate => isoleucine (M00019)
* Tryptophan biosynthesis, chorismate => tryptophan (M00023)
* Tetrahydrofolate biosynthesis, GTP => THF (M00126)
* C10-C20 isoprenoid biosynthesis, bacteria (M00364)
* Histidine biosynthesis, PRPP => histidine (M00026)
* Ornithine biosynthesis, glutamate => ornithine (M00028)
* De novo purine biosynthesis, PRPP + glutamine => IMP (M00048)
* Adenine ribonucleotide biosynthesis, IMP => ADP,ATP (M00049)
* Guanine ribonucleotide biosynthesis, IMP => GDP,GTP (M00050)
* Pyrimidine ribonucleotide biosynthesis, UMP => UDP/UTP,CDP/CTP (M00052)
* Deoxyribonucleotide biosynthesis, ADP/GDP/CDP/UDP => dATP/dGTP/dCTP/dUTP (M00053)
* beta-Oxidation, acyl-CoA synthesis (M00086)
* CMP-KDO biosynthesis, ribulose-5P => CMP-KDO (M00063)
* ADP-LDmanHep biosynthesis, sedoheptulose-7P => ADP-LDmanHep (M00064)
* Cysteine biosynthesis, homocysteine + serine => cysteine (M00338)
* NADH:quinone oxidoreductase, prokaryotes (M00144)
* Citrate cycle, first carbon oxidation, oxaloacetate => 2-oxoglutarate (M00010)
* Citrate cycle, second carbon oxidation, 2-oxoglutarate => oxaloacetate (M00011)
* Glycolysis, core module involving three-carbon compounds (M00002)
* Gluconeogenesis, oxaloacetate => fructose-6P (M00003)
* Pentose phosphate pathway (Pentose phosphate cycle) (M00004)
* PRPP biosynthesis, ribose-5P => PRPP (M00005)
* Pentose phosphate pathway, oxidative phase, glucose-6P => ribulose-5P (M00006)
* Glycolysis (Embden-Meyerhof pathway), glucose => pyruvate (M00001)
* NAD biosynthesis, aspartate => quinolinate => NAD (M00115)
* Pentose phosphate pathway, non-oxidative phase, fructose-6P => ribose-5P (M00007)
* Citrate cycle (TCA cycle, Krebs cycle) (M00009)
* Proline biosynthesis, glutamate => proline (M00015)
* Threonine biosynthesis, aspartate => homoserine => threonine (M00018)
* Coenzyme A biosynthesis, pantothenate => CoA (M00120)
* Heme biosynthesis, plants and bacteria, glutamate => heme (M00121)
* Biotin biosynthesis, pimeloyl-ACP/CoA => biotin (M00123)
* C5 isoprenoid biosynthesis, non-mevalonate pathway (M00096)
* Lycopene biosynthesis, geranylgeranyl-PP => lycopene (M00097)
* Isoleucine biosynthesis, pyruvate => 2-oxobutanoate (M00535)
* Cytochrome c oxidase, prokaryotes (M00155)
* UDP-Glc biosynthesis, Glc => UDP-Glc (M00549)
* Glycine cleavage system (M00621)
* Isoleucine biosynthesis, threonine => 2-oxobutanoate => isoleucine (M00570)
* Galacturonate degradation, bacteria, galacturonate => pyruvate + glyceraldehyde-3P (M00631)
* F-type ATPase, prokaryotes and chloroplasts (M00157)
* Fatty acid biosynthesis, initiation (M00082)
* Fatty acid biosynthesis, elongation (M00083)
* Pyruvate oxidation, pyruvate => acetyl-CoA (M00307)
* beta-Oxidation (M00087)
* Phosphatidylethanolamine (PE) biosynthesis, PA => PS => PE (M00093)
* dTDP-L-Rha biosynthesis, Glc-1P => dTDP-L-Rha (M00793)
* Lipoic acid biosynthesis, plants and bacteria, octanoyl-ACP => dihydrolipoyl-E2/H (M00881)
* Molybdenum cofactor biosynthesis, GTP => molybdenum cofactor (M00880)
* Proline degradation, proline => glutamate (M00970)
* Proline metabolism (M00972)
* Guanine ribonucleotide degradation, GMP => Urate (M00959)
* Adenine ribonucleotide degradation, AMP => Urate (M00958)
* GDP-L-Fuc biosynthesis, GDP-Man => GDP-L-Fuc (M01016)
* UDP-GlcA/GalA biosynthesis, UDP-Glc => UDP-GlcA => UDP-GalA (M00999)
* Astaxanthin biosynthesis, beta-carotene => astaxanthin (M01044)
* UDP-Galf biosynthesis, UDP-Glc => UDP-Galf (M01004)
* Zeaxanthin biosynthesis, lycopene => beta-carotene => zeaxanthin (M01045)
* GDP-Man biosynthesis, Fru-6P => GDP-Man (M01000)

Related pathways
* Glycolysis / Gluconeogenesis; Citrate cycle (TCA cycle); Pentose phosphate pathway; Pentose and glucuronate interconversions; Fructose and mannose metabolism; Galactose metabolism; Ascorbate and aldarate metabolism; Fatty acid biosynthesis; Fatty acid degradation; Mycolic acid biosynthesis; Steroid biosynthesis; Ubiquinone and other terpenoid-quinone biosynthesis; Oxidative phosphorylation; Arginine biosynthesis; Purine metabolism; Pyrimidine metabolism; Alanine, aspartate and glutamate metabolism; Glycine, serine and threonine metabolism; Monobactam biosynthesis; Cysteine and methionine metabolism; Valine, leucine and isoleucine degradation; Valine, leucine and isoleucine biosynthesis; Lysine biosynthesis; Lysine degradation; Penicillin and cephalosporin biosynthesis; Arginine and proline metabolism; Carbapenem biosynthesis; Histidine metabolism; Tyrosine metabolism; Phenylalanine metabolism; Chlorocyclohexane and chlorobenzene degradation; Benzoate degradation; Fluorobenzoate degradation; Tryptophan metabolism; Phenylalanine, tyrosine and tryptophan biosynthesis; Novobiocin biosynthesis; Phenazine biosynthesis; beta-Alanine metabolism; Taurine and hypotaurine metabolism; Phosphonate and phosphinate metabolism; Selenocompound metabolism; Cyanoamino acid metabolism; D-Amino acid metabolism; Glutathione metabolism; Starch and sucrose metabolism; Other glycan degradation; Amino sugar and nucleotide sugar metabolism; Streptomycin biosynthesis; Polyketide sugar unit biosynthesis; Acarbose and validamycin biosynthesis; Lipopolysaccharide biosynthesis; O-Antigen nucleotide sugar biosynthesis; O-Antigen repeat unit biosynthesis; Exopolysaccharide biosynthesis; Peptidoglycan biosynthesis; Teichoic acid biosynthesis; Glycerolipid metabolism; Inositol phosphate metabolism; Glycerophospholipid metabolism; Ether lipid metabolism; Arabinogalactan biosynthesis - Mycobacterium; Linoleic acid metabolism; alpha-Linolenic acid metabolism; Sphingolipid metabolism; Pyruvate metabolism; Xylene degradation; Toluene degradation; Chloroalkane and chloroalkene degradation; Aminobenzoate degradation; Glyoxylate and dicarboxylate metabolism; Nitrotoluene degradation; Propanoate metabolism; Styrene degradation; Butanoate metabolism; C5-Branched dibasic acid metabolism; One carbon pool by folate; Methane metabolism; Carbon fixation by Calvin cycle; Other carbon fixation pathways; Thiamine metabolism; Riboflavin metabolism; Vitamin B6 metabolism; Nicotinate and nicotinamide metabolism; Pantothenate and CoA biosynthesis; Biotin metabolism; Lipoic acid metabolism; Folate biosynthesis; Porphyrin metabolism; Terpenoid backbone biosynthesis; Carotenoid biosynthesis; Pinene, camphor and geraniol degradation; Nitrogen metabolism; Sulfur metabolism; Caprolactam degradation; Degradation of flavonoids; Biosynthesis of various plant secondary metabolites; Biosynthesis of unsaturated fatty acids
